# Aminobenzoate degradation - Mycobacterium tuberculosis BT2
KEGG pathway mtuu00627
Organism: Mycobacterium tuberculosis BT2 (Prokaryotes > Bacteria > Actinomycetota > Mycobacterium)
Derived from the reference map by orthology, which does not show that the pathway is active here.
Class: Metabolism > Xenobiotics biodegradation and metabolism

Reactions
Benzoyl phosphate => Benzoate. Benzoyl phosphate + H2O <=> Benzoate + Orthophosphate (R01421, EC 3.6.1.7). Catalysed by acylphosphatase: acyP (HKBT2_3073).
Hydroxylaminobenzene => 2-Aminophenol. 2-Aminophenol <=> Hydroxylaminobenzene (R05383, EC 5.4.4.1). Catalysed by (hydroxyamino)benzene mutase: hab (HKBT2_3238).
Crotonoyl-CoA => (S)-3-Hydroxybutanoyl-CoA. (S)-3-Hydroxybutanoyl-CoA <=> Crotonoyl-CoA + H2O (R03026, EC 4.2.1.17). Catalysed by enoyl-CoA hydratase: echA8 (HKBT2_1136), echA14 (HKBT2_2627), echA12 (HKBT2_1575), echA17 (HKBT2_3199).
Thiobenzamide => Thiobenzamide S-oxide. Thiobenzamide + Oxygen + NADPH + H+ <=> Thiobenzamide S-oxide + NADP+ + H2O (R07836, EC 1.14.13.-). Catalysed by monooxygenase: ethA (HKBT2_4079), HKBT2_3243.
Thiobenzamide S-oxide => Thiobenzamide S,S-dioxide. Thiobenzamide S-oxide + NADPH + H+ + Oxygen <=> Thiobenzamide S,S-dioxide + NADP+ + H2O (R07837, EC 1.14.13.-). Catalysed by monooxygenase: ethA, HKBT2_3243.
Benzamide => Benzoate. Benzamide + H2O <=> Benzoate + Ammonia (R05590, EC 3.5.1.4). Catalysed by amidase: amiC (HKBT2_3038), amiA2 (HKBT2_2496), HKBT2_3345, amiD (HKBT2_3571), amiB2 (HKBT2_1348).
